GCF_000203855.3_ASM20385v3_genomic (zimmmermann-kogadeeva-group/GEMsembler): fatty acid elongation -- saturated
Organism: an organism or community that the file does not name
50 reactions and 8 genes.

1. Dodecanoyl-[acyl-carrier protein]:malonyl-CoA C-acyltransferase(decarboxylating, oxoacyl- and enoyl-reducing), EC 1.3.1.9
   H+ + NADH + (2E)-Dodecenoyl-[acp] → NAD + Dodecanoyl-ACP  (cytosol)
   Genes: NC_004567.2_2655134_2654364 or NC_004567.2_1821907_1820633 or NC_004567.2_1531318_1532067

2. dodecanoyl-[acyl-carrier-protein]:malonyl-[acyl-carrier-protein] C-acyltransferase (decarboxylating), EC 2.3.1.179, 2.3.1.41
   H+ + Dodecanoyl-ACP + Malonyl-acyl-carrierprotein- → CO2 + 3-oxotetradecanoyl-acp + ACP  (cytosol)
   Genes: NC_004567.2_2655134_2654364 or NC_004567.2_1821907_1820633 or NC_004567.2_1526217_1527431 or NC_004567.2_562305_563258 or NC_004567.2_1523292_1524227

3. (3R)-3-Hydroxybutanoyl-[acyl-carrier-protein] hydro-lyase, EC 4.2.1.59, 4.2.1.58, 4.2.1.60, 4.2.1.61
   (R)-3-Hydroxybutanoyl-[acyl-carrier protein] → H2O + But-2-enoyl-[acyl-carrier protein]  (cytosol)
   Genes: NC_004567.2_1522732_1523154

4. Butyryl-[acyl-carrier protein]:malonyl-CoA C-acyltransferase(decarboxylating, oxoacyl- and enoyl-reducing), EC 1.3.1.9
   H+ + NADH + But-2-enoyl-[acyl-carrier protein] → NAD + Butyryl-ACP  (cytosol)
   Genes: NC_004567.2_2655134_2654364 or NC_004567.2_1821907_1820633 or NC_004567.2_1531318_1532067

5. butyryl-[acyl-carrier protein]:malonyl-[acyl-carrier-protein] C-acyltransferase (decarboxylating), EC 2.3.1.179, 2.3.1.41
   H+ + Butyryl-ACP + Malonyl-acyl-carrierprotein- → CO2 + 3-Oxohexanoyl-[acp] + ACP  (cytosol)
   Genes: NC_004567.2_2655134_2654364 or NC_004567.2_1821907_1820633 or NC_004567.2_1526217_1527431 or NC_004567.2_562305_563258 or NC_004567.2_1523292_1524227

6. 3-hydroxyacyl-[acyl-carrier-protein] dehydratase (n-C4:0), EC 4.2.1.59, 4.2.1.58, 4.2.1.60, 4.2.1.61
   (R)-3-Hydroxyacyl-[acyl-carrier protein] ⇌ H2O + But-2-enoyl-[acyl-carrier protein]  (cytosol)
   Genes: NC_004567.2_1522732_1523154

7. (3R)-3-Hydroxybutanoyl-[acyl-carrier-protein] hydro-lyase, EC 4.2.1.59, 4.2.1.58, 4.2.1.60, 4.2.1.61
   D-3-Hydroxyhexanoyl-[acp] ⇌ H2O + (2E)-Hexenoyl-[acp]  (cytosol)
   Genes: NC_004567.2_2655134_2654364 or NC_004567.2_1821907_1820633 or NC_004567.2_1522732_1523154

8. Hexanoyl-[acyl-carrier protein]:malonyl-CoA C-acyltransferase(decarboxylating, oxoacyl- and enoyl-reducing), EC 1.3.1.9
   H+ + NADH + (2E)-Hexenoyl-[acp] → NAD + Hexanoyl-ACP  (cytosol)
   Genes: NC_004567.2_2655134_2654364 or NC_004567.2_1821907_1820633 or NC_004567.2_1531318_1532067

9. hexanoyl-[acyl-carrier protein]:malonyl-[acyl-carrier-protein] C-acyltransferase (decarboxylating), EC 2.3.1.179, 2.3.1.41
   H+ + Hexanoyl-ACP + Malonyl-acyl-carrierprotein- → CO2 + 3-oxooctanoyl-acp + ACP  (cytosol)
   Genes: NC_004567.2_2655134_2654364 or NC_004567.2_1821907_1820633 or NC_004567.2_1526217_1527431 or NC_004567.2_562305_563258 or NC_004567.2_1523292_1524227

10. Hexanoyl-[acyl-carrier protein]:oxoacyl- and enoyl-reducing and thioester-hydrolysing), EC 2.3.1.86, 2.3.1.85
   H+ + NADPH + (2E)-Hexenoyl-[acp] → NADP + Hexanoyl-ACP  (cytosol)
   Genes: NC_004567.2_2655134_2654364 or NC_004567.2_1531312_1532061

11. (3R)-3-Hydroxypalmitoyl-[acyl-carrier-protein] hydro-lyase, EC 4.2.1.59, 4.2.1.58, 4.2.1.60, 4.2.1.61
   R-3-hydroxypalmitoyl-acyl-carrierprotein- ⇌ H2O + (2E)-Hexadecenoyl-[acp]  (cytosol)
   Genes: NC_004567.2_2655134_2654364 or NC_004567.2_1821907_1820633 or NC_004567.2_1522732_1523154

12. Hexadecanoyl-[acyl-carrier protein]:malonyl-CoA C-acyltransferase(decarboxylating, oxoacyl- and enoyl-reducing), EC 1.3.1.9
   H+ + NADH + (2E)-Hexadecenoyl-[acp] → NAD + hexadecanoyl-acp  (cytosol)
   Genes: NC_004567.2_2655134_2654364 or NC_004567.2_1821907_1820633 or NC_004567.2_1531318_1532067

13. trans hexadecenoyl-[acp] reductase, EC 1.3.1.9
   H+ + NADH + (2E)-Hexadecenoyl-[acp] → NAD + Palmitoyl-ACP  (cytosol)
   Genes: NC_004567.2_1531318_1532067

14. 3-oxoacyl-[acyl-carrier-protein] synthase (n-C18:0), EC 2.3.1.179, 2.3.1.41
   H+ + Malonyl-acyl-carrierprotein- + Palmitoyl-ACP → CO2 + ACP + 3-Oxooctadecanoyl-[acyl-carrier protein]  (cytosol)
   Genes: NC_004567.2_1526217_1527431

15. trans hexadecenoyl-[acp] reductase (NADPH, B-specific), EC 1.3.1.10, 1.3.1.104, 1.3.1.39
   H+ + NADPH + (2E)-Hexadecenoyl-[acp] ⇌ NADP + Palmitoyl-ACP  (cytosol)
   Genes: NC_004567.2_1531312_1532061

16. (3R)-3-Hydroxybutanoyl-[acyl-carrier-protein] hydro-lyase, EC 4.2.1.59, 4.2.1.58, 4.2.1.60, 4.2.1.61
   (R)-3-Hydroxydecanoyl-[acyl-carrier protein] ⇌ H2O + (2E)-Decenoyl-[acp]  (cytosol)
   Genes: NC_004567.2_2655134_2654364 or NC_004567.2_1821907_1820633 or NC_004567.2_1522732_1523154

17. Decanoyl-[acyl-carrier protein]:malonyl-CoA C-acyltransferase(decarboxylating, oxoacyl- and enoyl-reducing), EC 1.3.1.9
   H+ + NADH + (2E)-Decenoyl-[acp] → NAD + Decanoyl-ACP  (cytosol)
   Genes: NC_004567.2_2655134_2654364 or NC_004567.2_1821907_1820633 or NC_004567.2_1531318_1532067

18. Decanoyl-[acyl-carrier protein]:malonyl-[acyl-carrier-protein] C-acyltransferase (decarboxylating), EC 2.3.1.179, 2.3.1.41
   H+ + Decanoyl-ACP + Malonyl-acyl-carrierprotein- → CO2 + 3-oxododecanoyl-acp + ACP  (cytosol)
   Genes: NC_004567.2_2655134_2654364 or NC_004567.2_1821907_1820633 or NC_004567.2_1526217_1527431 or NC_004567.2_562305_563258 or NC_004567.2_1523292_1524227

19. (3R)-3-Hydroxybutanoyl-[acyl-carrier-protein] hydro-lyase, EC 4.2.1.59, 4.2.1.58, 4.2.1.60, 4.2.1.61
   (R)-3-Hydroxyoctanoyl-[acyl-carrier protein] → H2O + (2E)-Octenoyl-[acp]  (cytosol)
   Genes: NC_004567.2_2655134_2654364 or NC_004567.2_1821907_1820633 or NC_004567.2_1522732_1523154

20. Octanoyl-[acyl-carrier protein]:malonyl-CoA C-acyltransferase(decarboxylating, oxoacyl- and enoyl-reducing), EC 1.3.1.9
   H+ + NADH + (2E)-Octenoyl-[acp] → NAD + Octanoyl-ACP  (cytosol)
   Genes: NC_004567.2_2655134_2654364 or NC_004567.2_1821907_1820633 or NC_004567.2_1531318_1532067

21. Octanoyl-[acyl-carrier protein]:malonyl-[acyl-carrier-protein] C-acyltransferase (decarboxylating), EC 2.3.1.179, 2.3.1.41
   H+ + Octanoyl-ACP + Malonyl-acyl-carrierprotein- → CO2 + 3-oxodecanoyl-acp + ACP  (cytosol)
   Genes: NC_004567.2_2655134_2654364 or NC_004567.2_1821907_1820633 or NC_004567.2_1526217_1527431 or NC_004567.2_562305_563258 or NC_004567.2_1523292_1524227

22. Octanoyl-[acyl-carrier protein]:malonyl-CoA C-acyltransferase(decarboxylating, oxoacyl- and enoyl-reducing and thioester-hydrolysing), EC 2.3.1.86, 2.3.1.85
   H+ + NADPH + (2E)-Octenoyl-[acp] → NADP + Octanoyl-ACP  (cytosol)
   Genes: NC_004567.2_2655134_2654364 or NC_004567.2_1531312_1532061

23. (3R)-3-Hydroxypalmitoyl-[acyl-carrier-protein] hydro-lyase, EC 4.2.1.59, 4.2.1.58, 4.2.1.60, 4.2.1.61
   HMA ⇌ H2O + (2E)-Tetradecenoyl-[acp]  (cytosol)
   Genes: NC_004567.2_2655134_2654364 or NC_004567.2_1821907_1820633 or NC_004567.2_1522732_1523154

24. Tetradecanoyl-[acyl-carrier protein]:malonyl-CoA C-acyltransferase(decarboxylating, oxoacyl- and enoyl-reducing), EC 1.3.1.9
   H+ + NADH + (2E)-Tetradecenoyl-[acp] → NAD + Myristoyl-ACP  (cytosol)
   Genes: NC_004567.2_2655134_2654364 or NC_004567.2_1821907_1820633 or NC_004567.2_1531318_1532067

25. Tetradecanoyl-[acyl-carrier protein]:malonyl-[acyl-carrier-protein] C-acyltransferase (decarboxylating), EC 2.3.1.179, 2.3.1.41
   H+ + Myristoyl-ACP + Malonyl-acyl-carrierprotein- → CO2 + 3-oxohexadecanoyl-acp + ACP  (cytosol)
   Genes: NC_004567.2_2655134_2654364 or NC_004567.2_1821907_1820633 or NC_004567.2_1526217_1527431 or NC_004567.2_562305_563258 or NC_004567.2_1523292_1524227

26. Dodecanoyl-[acyl-carrier protein]: malonyl-CoA C-acyltransferase(decarboxylating, oxoacyl- and enoyl-reducing and thioester-hydrolysing), EC 2.3.1.86, 2.3.1.85
   H+ + NADPH + (2E)-Dodecenoyl-[acp] → NADP + Dodecanoyl-ACP  (cytosol)
   Genes: NC_004567.2_2655134_2654364 or NC_004567.2_1531312_1532061

27. acyl-[acyl-carrier-protein]:NAD+ oxidoreductase, EC 1.3.1.9
   H+ + NADH + trans-2,3-Dehydroacyl-[acyl-carrier protein] → NAD + Acyl-[acyl-carrier protein]  (cytosol)
   Genes: NC_004567.2_1531318_1532067

28. Acyl-[acyl-carrier protein]:NADP+ oxidoreductase (A-specific), EC 1.3.1.10, 1.3.1.104, 1.3.1.39
   H+ + NADPH + trans-2,3-Dehydroacyl-[acyl-carrier protein] → NADP + Acyl-[acyl-carrier protein]  (cytosol)
   Genes: NC_004567.2_1531312_1532061

29. (3R)-3-Hydroxypalmitoyl-[acyl-carrier protein] hydro-lyase, EC 4.2.1.59, 4.2.1.58, 4.2.1.60, 4.2.1.61
   R-3-hydroxypalmitoyl-acyl-carrierprotein- ⇌ H2O + 2-Hexadecenoyl-[acyl-carrier protein]  (cytosol)
   Genes: NC_004567.2_1522732_1523154

30. rxn07579, EC 1.3.1.9
   H+ + NADH + (2E)-Octadecenoyl-[acp] → NAD + Stearoyl-[acyl-carrier protein]  (cytosol)
   Genes: NC_004567.2_1531318_1532067

31. 3-hydroxyacyl-[acyl-carrier-protein] dehydratase (n-C12:1), EC 4.2.1.59, 4.2.1.58, 4.2.1.60, 4.2.1.61
   (R)-3-hydroxy-cis-dodec-5-enoyl-[acyl-carrier protein] → H2O + trans-3-cis-5-dodecenoyl-[acyl-carrier protein]  (cytosol)
   Genes: NC_004567.2_1522732_1523154

32. enoyl-[acyl-carrier-protein] reductase (NADH) (n-C12:1), EC 1.3.1.9
   H+ + NADH + trans-3-cis-5-dodecenoyl-[acyl-carrier protein] ⇌ NAD + cis-dodec-5-enoyl-[acyl-carrier protein]  (cytosol)
   Genes: NC_004567.2_1531318_1532067

33. 3-oxoacyl-[acyl-carrier-protein] synthase (n-C14:1), EC 2.3.1.179, 2.3.1.41
   H+ + Malonyl-acyl-carrierprotein- + cis-dodec-5-enoyl-[acyl-carrier protein] → CO2 + ACP + 3-oxo-cis-myristol-7-eoyl-[acyl-carrier protein]  (cytosol)
   Genes: NC_004567.2_1526217_1527431

34. 3-hydroxyacyl-[acyl-carrier-protein] dehydratase (n-C14:1), EC 4.2.1.59, 4.2.1.58, 4.2.1.60, 4.2.1.61
   (R)-3-hydroxy-cis-myristol-7-eoyl-[acyl-carrier protein] → H2O + trans-3-cis-7-myristoleoyl-[acyl-carrier protein]  (cytosol)
   Genes: NC_004567.2_1522732_1523154

35. enoyl-[acyl-carrier-protein] reductase (NADH) (n-C14:1), EC 1.3.1.9
   H+ + NADH + trans-3-cis-7-myristoleoyl-[acyl-carrier protein] ⇌ NAD + Tetradecenoyl-ACP  (cytosol)
   Genes: NC_004567.2_1531318_1532067

36. 3-oxoacyl-[acyl-carrier-protein] synthase (n-C16:1), EC 2.3.1.179, 2.3.1.41
   H+ + Malonyl-acyl-carrierprotein- + Tetradecenoyl-ACP → CO2 + ACP + 3-oxo-cis-palm-9-eoyl-[acyl-carrier protein]  (cytosol)
   Genes: NC_004567.2_1526217_1527431

37. 3-hydroxyacyl-[acyl-carrier-protein] dehydratase (n-C16:1), EC 4.2.1.59, 4.2.1.58, 4.2.1.60, 4.2.1.61
   (R)-3-hydroxy-cis-palm-9-eoyl-[acyl-carrier protein] → H2O + trans-3-cis-9-palmitoleoyl-[acyl-carrier protein]  (cytosol)
   Genes: NC_004567.2_1522732_1523154

38. enoyl-[acyl-carrier-protein] reductase (NADH) (n-C16:1), EC 1.3.1.9
   H+ + NADH + trans-3-cis-9-palmitoleoyl-[acyl-carrier protein] ⇌ NAD + Hexadecenoyl-ACP  (cytosol)
   Genes: NC_004567.2_1531318_1532067

39. 3-oxoacyl-[acyl-carrier-protein] synthase (n-C18:1), EC 2.3.1.179, 2.3.1.41
   H+ + Malonyl-acyl-carrierprotein- + Hexadecenoyl-ACP → CO2 + ACP + 3-oxo-cis-vacc-11-enoyl-[acyl-carrier protein]  (cytosol)
   Genes: NC_004567.2_1526217_1527431

40. 3-hydroxyacyl-[acyl-carrier-protein] dehydratase (n-C18:0), EC 4.2.1.59, 4.2.1.58, 4.2.1.60, 4.2.1.61
   R-3-Hydroxyoctadecanoyl-acyl-carrierprotein- → H2O + trans-octadec-2-enoyl-[acyl-carrier protein]  (cytosol)
   Genes: NC_004567.2_1522732_1523154

41. 3-hydroxyacyl-[acyl-carrier-protein] dehydratase (n-C18:1), EC 4.2.1.59, 4.2.1.58, 4.2.1.60, 4.2.1.61
   (R)-3-hydroxy-cis-vacc-11-enoyl-[acyl-carrier protein] → H2O + trans-3-cis-11-vacceoyl-[acyl-carrier protein]  (cytosol)
   Genes: NC_004567.2_1522732_1523154

42. enoyl-[acyl-carrier-protein] reductase (NADH) (n-C18:1), EC 1.3.1.9
   H+ + NADH + trans-3-cis-11-vacceoyl-[acyl-carrier protein] ⇌ NAD + Octadecenoyl-ACP  (cytosol)
   Genes: NC_004567.2_1531318_1532067

43. 3-oxoacyl-[acyl-carrier-protein] synthase (n-C12:1), EC 2.3.1.179, 2.3.1.41
   H+ + Malonyl-acyl-carrierprotein- + cis-dec-3-enoyl-[acyl-carrier protein] → CO2 + ACP + 3-oxo-cis-dodec-5-enoyl-[acyl-carrier protein]  (cytosol)
   Genes: NC_004567.2_1526217_1527431

44. b-ketoacyl synthetase (Iso-C14:0), EC 2.3.1.179, 2.3.1.41
   12 H+ + 8 NADPH + 4 Malonyl-acyl-carrierprotein- + Iso-C6:0 ACP → 4 H2O + 4 CO2 + 8 NADP + 4 ACP + Iso-C14:0 ACP  (cytosol)
   Genes: NC_004567.2_1526217_1527431

45. b-ketoacyl synthetase (Iso-C15:0), EC 2.3.1.179, 2.3.1.41
   12 H+ + 8 NADPH + 4 Malonyl-acyl-carrierprotein- + Iso-C7:0 ACP → 4 H2O + 4 CO2 + 8 NADP + 4 ACP + iso-C15:0 ACP  (cytosol)
   Genes: NC_004567.2_1526217_1527431

46. b-ketoacyl synthetase (C15:0), EC 2.3.1.179, 2.3.1.41
   15 H+ + 10 NADPH + 5 Malonyl-acyl-carrierprotein- + Fatty Acid (n-C5:0 ACP) → 5 H2O + 5 CO2 + 10 NADP + 5 ACP + pentadecanoyl-ACP (n-C15:0ACP)  (cytosol)
   Genes: NC_004567.2_1526217_1527431

47. b-ketoacyl synthetase (Iso-C16:0), EC 2.3.1.179, 2.3.1.41
   15 H+ + 10 NADPH + 5 Malonyl-acyl-carrierprotein- + Iso-C6:0 ACP → 5 H2O + 5 CO2 + 10 NADP + 5 ACP + Iso-C16:0 ACP  (cytosol)
   Genes: NC_004567.2_1526217_1527431

48. b-ketoacyl synthetase (C17:0), EC 2.3.1.179, 2.3.1.41
   18 H+ + 12 NADPH + 6 Malonyl-acyl-carrierprotein- + Fatty Acid (n-C5:0 ACP) → 6 H2O + 6 CO2 + 12 NADP + 6 ACP + heptadecanoyl-ACP (n-C17:0ACP)  (cytosol)
   Genes: NC_004567.2_1526217_1527431

49. MALONYL-ACPDECARBOX-RXN, EC 2.3.1.179, 2.3.1.41
   H+ + Malonyl-acyl-carrierprotein- → CO2 + Acetyl-ACP  (cytosol)
   Genes: NC_004567.2_1526217_1527431

50. Acyl-[acyl-carrier-protein]:malonyl-[acyl-carrier-protein] C-acyltransferase (decarboxylating), EC 2.3.1.179, 2.3.1.41
   H+ + Malonyl-acyl-carrierprotein- + Acetyl-ACP → CO2 + Acetoacetyl-ACP + ACP  (cytosol)
   Genes: NC_004567.2_2655134_2654364 or NC_004567.2_1821907_1820633 or NC_004567.2_1526217_1527431 or NC_004567.2_562305_563258 or NC_004567.2_1523292_1524227

Genes: NC_004567.2_2655134_2654364, NC_004567.2_1821907_1820633, NC_004567.2_1531318_1532067, NC_004567.2_1522732_1523154, NC_004567.2_1526217_1527431, NC_004567.2_562305_563258, NC_004567.2_1523292_1524227, NC_004567.2_1531312_1532061